MetaCyc:methylerythritol phosphate pathway II in an organism or community that the file does not name
Subsystem of Model Exported from COBRA Toolbox (emilpaulitz/PCM), a genome-scale metabolic model of an organism or community that the file does not name. It holds 15 reactions and 8 genes.

1. CDP-ME_kinase, EC 2.7.1.148
   Adenosine 5-triphosphate + 4-Cytidine_5-diphospho-2-C-methyl-D-erythritol -> Adenosine 5-diphosphate + H+, proton + 2-Phospho-4-cytidine_5-diphospho-2-C-methyl-D-erythritol  (chloroplast)
   Genes: ATN13_2G26250

2. 1-deoxy-D-xylulose-5-phosphate_isomeroreductase (reversible), EC 1.1.1.267
   NADPH + H+, proton + 1-Deoxy-D-xylulose_5-phosphate -> NADP+ + 2-C-Methyl-D-erythritol_4-phosphate  (chloroplast)
   Genes: ATN13_5G61600

3. 1-deoxy-D-xylulose-5-phosphate_isomeroreductase, EC 1.1.1.267
   NADP+ + 2-C-Methyl-D-erythritol_4-phosphate -> NADPH + H+, proton + 1-Deoxy-D-xylulose_5-phosphate  (chloroplast)
   Genes: ATN13_5G61600

4. 1-deoxy-D-xylulose-5-phosphate_synthase, EC 2.2.1.7
   Pyruvate + H+, proton + Glyceraldehyde 3-phosphate -> 1-Deoxy-D-xylulose_5-phosphate + CO2, carbon dioxide  (chloroplast)
   Genes: ATN13_3G30800

5. 1-deoxy-D-xylulose-5-phosphate_synthase, EC 2.2.1.7
   Pyruvate + H+, proton + Glyceraldehyde 3-phosphate -> 1-Deoxy-D-xylulose_5-phosphate + CO2, carbon dioxide  (chloroplast)
   Genes: ATN13_4G22790

6. (E)-4-hydroxy-3-methylbut-2-enyl-diphosphate synthase, EC 1.17.7.1
   H+, proton + 2 Reduced ferredoxin + 2-C-Methyl-D-erythritol 2 4-cyclodiphosphate -> H2O, water + 2 Oxidized ferredoxin + [PR0101] 1-Hydroxy-2-methyl-2-butenyl_4-diphosphate  (chloroplast)

7. isopentenyl-diphosphate:ferredoxin oxidoreductase, EC 1.17.7.4
   2 H+, proton + 2 Reduced ferredoxin + [PR0101] 1-Hydroxy-2-methyl-2-butenyl_4-diphosphate -> H2O, water + [PR0101] Isopentenyl_diphosphate + 2 Oxidized ferredoxin  (chloroplast)
   Genes: ATN13_4G41630

8. isopentenyl-diphosphate Delta3-Delta2-isomerase, EC 5.3.3.2
   [PR0101] Isopentenyl_diphosphate -> Dimethylallyl_diphosphate  (chloroplast)
   Genes: ATN13_3G11850

9. isopentenyl-diphosphate Delta3-Delta2-isomerase (reversible), EC 5.3.3.2
   Dimethylallyl_diphosphate -> [PR0101] Isopentenyl_diphosphate  (chloroplast)
   Genes: ATN13_3G11850

10. isopentenyl-diphosphate Delta3-Delta2-isomerase, EC 5.3.3.2
   [PR0101] Isopentenyl_diphosphate -> Dimethylallyl_diphosphate  (chloroplast)
   Genes: ATN13_5G24180

11. isopentenyl-diphosphate Delta3-Delta2-isomerase (reversible), EC 5.3.3.2
   Dimethylallyl_diphosphate -> [PR0101] Isopentenyl_diphosphate  (chloroplast)
   Genes: ATN13_5G24180

12. dimethylallyl diphosphate:ferredoxin oxidoreductase, EC 1.17.7.4
   2 H+, proton + 2 Reduced ferredoxin + [PR0101] 1-Hydroxy-2-methyl-2-butenyl_4-diphosphate -> H2O, water + 2 Oxidized ferredoxin + Dimethylallyl_diphosphate  (chloroplast)
   Genes: ATN13_4G41630

13. 2-C-methyl-D-erythritol 4-phosphate cytidylyltransferase, EC 2.7.7.60
   H+, proton + 2-C-Methyl-D-erythritol_4-phosphate + Cytidine triphosphate -> Diphosphate, Pyrophosphate + 4-Cytidine_5-diphospho-2-C-methyl-D-erythritol  (chloroplast)

14. 2-C-methyl-D-erythritol_4-phosphate_cytidylyltransferase (reversible), EC 2.7.7.60
   Diphosphate, Pyrophosphate + 4-Cytidine_5-diphospho-2-C-methyl-D-erythritol -> H+, proton + 2-C-Methyl-D-erythritol_4-phosphate + Cytidine triphosphate  (chloroplast)

15. 2-Phospho-4-(cytidine 5'-diphospho)-2-C-methyl-D-erythritol CMP-lyase (cyclizing), EC 4.6.1.12
   2-Phospho-4-cytidine_5-diphospho-2-C-methyl-D-erythritol -> 2-C-Methyl-D-erythritol 2 4-cyclodiphosphate + Cytidine 5-monophosphate  (chloroplast)
   Genes: ATN13_1G57110